Quek2008 - Genome-scale metabolic network of Mus musculus (ankueken/network_reduction_by_balanced_complexes): Glycolysis / Gluconeogenesis
Organism: an organism or community that the file does not name
66 reactions.
The model file names no subsystems; reactions are grouped by the subsystem or pathway that their identifiers have in BiGG, VMH, KEGG or MetaCyc, so a group may be only a fragment of its pathway.

1. ATP:pyruvate O2-phosphotransferase
   ADP + Phosphoenolpyruvate → ATP + Pyruvate  (cytosol)

2. ATP:pyruvate O2-phosphotransferase
   ATP + Pyruvate → ADP + Phosphoenolpyruvate  (cytosol)

3. GTP:oxaloacetate carboxy-lyase (transphosphorylating)
   CO2 + GDP + Phosphoenolpyruvate → Oxaloacetate + GTP  (cytosol)

4. GTP:oxaloacetate carboxy-lyase (transphosphorylating)
   Oxaloacetate + GTP → CO2 + GDP + Phosphoenolpyruvate  (cytosol)

5. 2-Phospho-D-glucerate hydro-lyase
   H2O + Phosphoenolpyruvate → 2-Phospho-D-glycerate  (cytosol)

6. 2-Phospho-D-glucerate hydro-lyase
   2-Phospho-D-glycerate → H2O + Phosphoenolpyruvate  (cytosol)

7. ITP:oxaloacetate carboxy-lyase (transphosphorylating)
   CO2 + Phosphoenolpyruvate + IDP → Oxaloacetate + ITP  (cytosol)

8. ITP:oxaloacetate carboxy-lyase (transphosphorylating)
   Oxaloacetate + ITP → CO2 + Phosphoenolpyruvate + IDP  (cytosol)

9. 2-Phospho-D-glycerate 2,3-phosphomutase
   2-Phospho-D-glycerate → 3-Phospho-D-glycerate  (cytosol)

10. ATP:3-phospho-D-glycerate 1-phosphotransferase
   ATP + 3-Phospho-D-glycerate → ADP + 3-Phospho-D-glyceroyl phosphate  (cytosol)

11. 3-Phospho-D-glyceroyl phosphate 2,3-phosphomutase
   3-Phospho-D-glyceroyl phosphate → 2,3-Bisphospho-D-glycerate  (cytosol)

12. 3-Phospho-D-glycerate 1,2-phosphomutase
   H2O + 2,3-Bisphospho-D-glycerate → 3-Phospho-D-glycerate  (cytosol)

13. 3-Phospho-D-glycerate 1,2-phosphomutase
   3-Phospho-D-glycerate → H2O + 2,3-Bisphospho-D-glycerate  (cytosol)

14. 3-Phospho-D-glyceroyl phosphate 2,3-phosphomutase
   2,3-Bisphospho-D-glycerate → 3-Phospho-D-glyceroyl phosphate  (cytosol)

15. D-Glyceraldehyde-3-phosphate:NAD+ oxidoreductase(phosphorylating)
   NADH + H+ + 3-Phospho-D-glyceroyl phosphate → (2R)-2-Hydroxy-3-(phosphonooxy)-propanal  (cytosol)

16. D-Glyceraldehyde-3-phosphate ketol-isomerase
   (2R)-2-Hydroxy-3-(phosphonooxy)-propanal → Glycerone phosphate  (cytosol)

17. D-Glyceraldehyde-3-phosphate ketol-isomerase
   Glycerone phosphate → (2R)-2-Hydroxy-3-(phosphonooxy)-propanal  (cytosol)

18. D-Glyceraldehyde-3-phosphate:NAD+ oxidoreductase(phosphorylating)
   (2R)-2-Hydroxy-3-(phosphonooxy)-propanal → NADH + H+ + 3-Phospho-D-glyceroyl phosphate  (cytosol)

19. D-Glyceraldehyde-3-phosphate:NADP+ oxidoreductase(phosphorylating)
   NADPH + H+ + 3-Phospho-D-glyceroyl phosphate → (2R)-2-Hydroxy-3-(phosphonooxy)-propanal  (cytosol)

20. D-Glyceraldehyde-3-phosphate:NADP+ oxidoreductase(phosphorylating)
   (2R)-2-Hydroxy-3-(phosphonooxy)-propanal → NADPH + H+ + 3-Phospho-D-glyceroyl phosphate  (cytosol)

21. ATP:3-phospho-D-glycerate 1-phosphotransferase
   ADP + 3-Phospho-D-glyceroyl phosphate → ATP + 3-Phospho-D-glycerate  (cytosol)

22. 2-Phospho-D-glycerate 2,3-phosphomutase
   3-Phospho-D-glycerate → 2-Phospho-D-glycerate  (cytosol)

23. beta-D-fructose 1,6-bisphosphate D-glyceraldehyde-3-phosphate-lyase
   Glycerone phosphate + (2R)-2-Hydroxy-3-(phosphonooxy)-propanal → beta-D-Fructose 1,6-bisphosphate  (cytosol)

24. beta-D-fructose 1,6-bisphosphate D-glyceraldehyde-3-phosphate-lyase
   beta-D-Fructose 1,6-bisphosphate → Glycerone phosphate + (2R)-2-Hydroxy-3-(phosphonooxy)-propanal  (cytosol)

25. beta-D-Fructose 1,6-bisphosphate 1-phosphohydrolase
   H2O + beta-D-Fructose 1,6-bisphosphate → beta-D-Fructose 6-phosphate  (cytosol)

26. ATP:D-fructose-6-phosphate 1-phosphotransferase
   ATP + beta-D-Fructose 6-phosphate → ADP + beta-D-Fructose 1,6-bisphosphate  (cytosol)

27. ATP:D-fructose-6-phosphate 1-phosphotransferase
   ADP + beta-D-Fructose 1,6-bisphosphate → ATP + beta-D-Fructose 6-phosphate  (cytosol)

28. alpha-D-Glucose 6-phosphate ketol-isomerase
   beta-D-Fructose 6-phosphate → alpha-D-Glucose 6-phosphate  (cytosol)

29. alpha-D-Glucose 6-phosphate phosphohydrolase
   H2O + alpha-D-Glucose 6-phosphate → alpha-D-Glucose  (cytosol)

30. alpha-D-Glucose 1-epimerase
   alpha-D-Glucose → beta-D-Glucose  (cytosol)

31. ATP:D-glucose 6-phosphotransferase
   ATP + beta-D-Glucose → ADP + beta-D-Glucose 6-phosphate  (cytosol)

32. beta-D-Glucose 6-phosphate ketol-isomerase
   beta-D-Glucose 6-phosphate → beta-D-Fructose 6-phosphate  (cytosol)

33. beta-D-Glucose 6-phosphate ketol-isomerase
   beta-D-Fructose 6-phosphate → beta-D-Glucose 6-phosphate  (cytosol)

34. ATP:D-glucose 6-phosphotransferase
   ADP + beta-D-Glucose 6-phosphate → ATP + beta-D-Glucose  (cytosol)

35. alpha-D-Glucose 1-epimerase
   beta-D-Glucose → alpha-D-Glucose  (cytosol)

36. ATP:D-glucose 6-phosphotransferase
   ATP + alpha-D-Glucose → ADP + alpha-D-Glucose 6-phosphate  (cytosol)

37. alpha-D-Glucose 6-phosphate ketol-isomerase
   alpha-D-Glucose 6-phosphate → beta-D-Glucose 6-phosphate  (cytosol)

38. alpha-D-Glucose 6-phosphate ketol-isomerase
   beta-D-Glucose 6-phosphate → alpha-D-Glucose 6-phosphate  (cytosol)

39. alpha-D-Glucose 6-phosphate ketol-isomerase
   alpha-D-Glucose 6-phosphate → beta-D-Fructose 6-phosphate  (cytosol)

40. beta-D-Fructose 1,6-bisphosphate 1-phosphohydrolase
   beta-D-Fructose 6-phosphate → H2O + beta-D-Fructose 1,6-bisphosphate  (cytosol)

41. alpha-D-Glucose 1-phosphate 1,6-phosphomutase
   alpha-D-Glucose 6-phosphate → alpha-D-Glucose 1-phosphate  (cytosol)

42. alpha-D-Glucose 1-phosphate 1,6-phosphomutase
   alpha-D-Glucose 1-phosphate → alpha-D-Glucose 6-phosphate  (cytosol)

43. ATP:D-glucose 6-phosphotransferase
   ADP + alpha-D-Glucose 6-phosphate → ATP + alpha-D-Glucose  (cytosol)

44. alpha-D-Glucose 6-phosphate phosphohydrolase
   alpha-D-Glucose → H2O + alpha-D-Glucose 6-phosphate  (cytosol)

45. (S)-Lactate:NAD+ oxidoreductase
   NADH + Pyruvate + H+ → (S)-Lactate  (cytosol)

46. (S)-Lactate:NAD+ oxidoreductase
   (S)-Lactate → NADH + Pyruvate + H+  (cytosol)

47. Acetate:CoA ligase (AMP-forming)
   ATP + Acetate → Pyrophosphate + AMP + Acetyl-CoA  (cytosol)

48. Acetate:CoA ligase (AMP-forming)
   Pyrophosphate + AMP + Acetyl-CoA → ATP + Acetate  (cytosol)

49. Acetaldehyde:NAD+ oxidoreductase
   NADH + Acetate + H+ → H2O + Acetaldehyde  (cytosol)

50. Acetaldehyde:NAD+ oxidoreductase
   H2O + Acetaldehyde → NADH + Acetate + H+  (cytosol)

51. Acetaldehyde:NADP+ oxidoreductase
   NADPH + Acetate + H+ → H2O + Acetaldehyde  (cytosol)

52. Acetaldehyde:NADP+ oxidoreductase
   H2O + Acetaldehyde → NADPH + Acetate + H+  (cytosol)

53. Ethanol:NADP+ oxidoreductase
   NADPH + H+ + Acetaldehyde → Ethanol  (cytosol)

54. Ethanol:NADP+ oxidoreductase
   Ethanol → NADPH + H+ + Acetaldehyde  (cytosol)

55. Ethanol:NAD+ oxidoreductase
   NADH + H+ + Acetaldehyde → Ethanol  (cytosol)

56. Ethanol:NAD+ oxidoreductase
   Ethanol → NADH + H+ + Acetaldehyde  (cytosol)

57. Acetate:CoA ligase (AMP-forming)
   ATP_mt + CoA_mt + Acetate_mt → Pyrophosphate_mt + AMP_mt + Acetyl-CoA_mt  (mitochondria)

58. Acetate:CoA ligase (AMP-forming)
   Pyrophosphate_mt + AMP_mt + Acetyl-CoA_mt → ATP_mt + CoA_mt + Acetate_mt  (mitochondria)

59. Acetaldehyde:NAD+ oxidoreductase
   NADH_mt [cytosol] + Acetate_mt [mitochondria] + H+_mt [cytosol] → H2O_mt [cytosol] + NAD+_mt [mitochondria] + Acetaldehyde_mt [mitochondria]

60. Acetaldehyde:NAD+ oxidoreductase
   H2O_mt [cytosol] + NAD+_mt [mitochondria] + Acetaldehyde_mt [mitochondria] → NADH_mt [cytosol] + Acetate_mt [mitochondria] + H+_mt [cytosol]

61. Acetaldehyde:NADP+ oxidoreductase
   NADPH_mt [mitochondria] + Acetate_mt [mitochondria] + H+_mt [cytosol] → H2O_mt [cytosol] + NADP+_mt [mitochondria] + Acetaldehyde_mt [mitochondria]

62. Acetaldehyde:NADP+ oxidoreductase
   H2O_mt [cytosol] + NADP+_mt [mitochondria] + Acetaldehyde_mt [mitochondria] → NADPH_mt [mitochondria] + Acetate_mt [mitochondria] + H+_mt [cytosol]

63. GTP:oxaloacetate carboxy-lyase (transphosphorylating)
   Oxaloacetate_mt [mitochondria] + GTP_mt [cytosol] → CO2_mt [cytosol] + GDP_mt [cytosol] + Phosphoenolpyruvate_mt [cytosol]

64. GTP:oxaloacetate carboxy-lyase (transphosphorylating)
   CO2_mt [cytosol] + GDP_mt [cytosol] + Phosphoenolpyruvate_mt [cytosol] → Oxaloacetate_mt [mitochondria] + GTP_mt [cytosol]

65. ITP:oxaloacetate carboxy-lyase (transphosphorylating)
   Oxaloacetate_mt [mitochondria] + ITP_mt [mitochondria] → CO2_mt [cytosol] + Phosphoenolpyruvate_mt [cytosol] + IDP_mt [mitochondria]

66. ITP:oxaloacetate carboxy-lyase (transphosphorylating)
   CO2_mt [cytosol] + Phosphoenolpyruvate_mt [cytosol] + IDP_mt [mitochondria] → Oxaloacetate_mt [mitochondria] + ITP_mt [mitochondria]